One subsystem of SRR9275203.asm1 (Gibbons-Lab/2021_microbiome_course_data), a genome-scale metabolic model of an organism or community that the file does not name: 46 reactions and 43 genes.
The model file names no subsystems; reactions are grouped by the subsystem or pathway that their identifiers have in BiGG, VMH, KEGG or MetaCyc, so a group may be only a fragment of its pathway.

reaction | equation | compartment | EC | gene rule | PMID
Copper (Cu+2) ABC transporter (periplasm) | ATP [cytosol] + Copper [cytosol] + H2O [cytosol] => ADP [cytosol] + Copper [periplasm] + H+ [cytosol] + Phosphate [cytosol] | several | 3.6.3.4 | k141_17_12 or k141_74_63 | -
Iron (II) transport via ABC system (periplasm) | ATP [cytosol] + Fe2+ [periplasm] + H2O [cytosol] => ADP [cytosol] + Fe2+ [cytosol] + H+ [cytosol] + Phosphate [cytosol] | several | - | k141_38_54 or (k141_48_151 and k141_48_152) | -
Iron (II) transport in via proton symport (periplasm) | Fe2+ [periplasm] + H+ [periplasm] => Fe2+ [cytosol] + H+ [cytosol] | several | - | k141_40_19 | -
Iron transport from ferric-dicitrate via ABC system (periplasm) | ATP [cytosol] + Fe(III)dicitrate [periplasm] + H2O [cytosol] => ADP [cytosol] + 2 Citrate [cytosol] + Iron (Fe3+) [cytosol] + H+ [cytosol] + Phosphate [cytosol] | several | - | k141_21_3 or k141_38_31 | -
Fe-enterobactin transport via ABC system (periplasm) | ATP [cytosol] + Fe-enterobactin [periplasm] + H2O [cytosol] => ADP [cytosol] + Fe-enterobactin [cytosol] + H+ [cytosol] + Phosphate [cytosol] | several | 3.6.3.34 | - | -
Fe-enterobactin reduction (Fe(III)-unloading) | FADH2 + 2 Fe-enterobactin => 2 Enterochelin + FAD + 2 Fe2+ + 2 H+ | cytosol | - | - | -
Enterochelin transport (secretion periplasm) | Enterochelin [periplasm] + H+ [periplasm] => Enterochelin [extracellular space] + H+ [cytosol] | several | - | - | -
Ferroxidase | 4 Fe2+ + 4 H+ + O2 => 4 Iron (Fe3+) + 2 H2O | periplasm | 1.16.3.1 | - | -
Iron (III) transport via ABC system (periplasm to cytoplasm) | ATP [cytosol] + Iron (Fe3+) [periplasm] + H2O [cytosol] => ADP [cytosol] + Iron (Fe3+) [cytosol] + H+ [cytosol] + Phosphate [cytosol] | several | 3.6.3.30 | k141_52_159 or (k141_38_260 and k141_52_159) | -
Hydrogen sulfide oxidation | Hydrogen sulfide + 2 O2 => 2 H+ + Sulfate | cytosol | - | none (spontaneous) | -
Mercury (Hg+2) ABC transporter (periplasm) | ATP [cytosol] + H2O [cytosol] + Mercury charged 2 [cytosol] => ADP [cytosol] + H+ [cytosol] + Mercury charged 2 [periplasm] + Phosphate [cytosol] | several | - | k141_17_12 or k141_74_63 | -
Magnesium (Mg+2) ABC transporter (ubtake, periplasm) | ATP [cytosol] + H2O [cytosol] + Magnesium [periplasm] => ADP [cytosol] + H+ [cytosol] + Magnesium [cytosol] + Phosphate [cytosol] | several | 3.6.3.2 | k141_52_89 or k141_66_42 | -
Sodium proton antiporter (H:NA is 2) (periplasm) | 2 H+ [periplasm] + Sodium [cytosol] => 2 H+ [cytosol] + Sodium [periplasm] | several | - | k141_38_80 | -
Sodium transport out via proton antiport (cytoplasm to periplasm) | H+ [periplasm] + Sodium [cytosol] => H+ [cytosol] + Sodium [periplasm] | several | - | k141_74_130 | -
Ammonia reversible transport (periplasm) | Ammonium [periplasm] <=> Ammonium [cytosol] | several | - | k141_74_131 (can also be spontaneous) | -
O2 transport via diffusion (periplasm) | O2 [periplasm] <=> O2 [cytosol] | several | - | none (spontaneous) | -
Phosphate transport via ABC system (uptake, periplasm) | ATP [cytosol] + H2O [cytosol] + Phosphate [periplasm] => ADP [cytosol] + H+ [cytosol] + 2 Phosphate [cytosol] | several | 3.6.3.27 | (k141_30_47 and k141_30_49) or (k141_30_47 and k141_30_48 and k141_30_49) or (k141_30_46 and k141_30_47 and k141_30_48 and k141_30_49) | -
Salmochelin S4 Fe III transport via ABC system periplasm | ATP [cytosol] + H2O [cytosol] + Salmochelin-S4-Fe-III [periplasm] => ADP [cytosol] + H+ [cytosol] + Phosphate [cytosol] + Salmochelin-S4-Fe-III [cytosol] | several | - | - | -
Salmochelin S4 Fe III reduction Fe III unloading | FADH2 + 2 Salmochelin-S4-Fe-III => FAD + 2 Fe2+ + 4 H+ + 2 Salmochelin-S4 | cytosol | - | - | -
Salmochelin S4 transport secretion periplasm | H+ [periplasm] + Salmochelin-S4 [periplasm] => H+ [cytosol] + Salmochelin-S4 [extracellular space] | several | - | - | -
Selenite transport via diffusion, cytosol | Selenite [extracellular space] <=> Selenite [cytosol] | several | - | - | -
Selenatenate transport via ABC system (periplasm) | ATP [cytosol] + H2O [cytosol] + Selenate [periplasm] => ADP [cytosol] + H+ [cytosol] + Phosphate [cytosol] + Selenate [cytosol] | several | - | k141_52_159 or (k141_38_204 and k141_74_92) or (k141_52_159 and k141_74_92) or (k141_26_47 and k141_52_159 and k141_74_92) | -
SELt | Selenate [extracellular space] <=> Selenate [cytosol] | several | - | - | -
Selenate transport via proton symport (periplasm) | 2 H+ [periplasm] + Selenate [periplasm] => 2 H+ [cytosol] + Selenate [cytosol] | several | - | k141_38_204 and k141_74_92 | -
Selenite ABC transporter (periplasm) | ATP [cytosol] + H2O [cytosol] + Selenite [periplasm] => ADP [cytosol] + H+ [cytosol] + Phosphate [cytosol] + Selenite [cytosol] | several | - | k141_38_204 and k141_74_92 | -
Selenite transport via proton symport (periplasm) | H+ [periplasm] + Selenite [periplasm] => H+ [cytosol] + Selenite [cytosol] | several | - | k141_38_204 and k141_74_92 | -
Sulfate transport via ABC system (periplasm) | ATP [cytosol] + H2O [cytosol] + Sulfate [periplasm] => ADP [cytosol] + H+ [cytosol] + Phosphate [cytosol] + Sulfate [cytosol] | several | 3.6.3.25 | k141_38_161 or k141_38_67 or k141_48_108 or k141_66_3 or (k141_38_204 and k141_74_92) or (k141_38_260 and k141_74_92) or (k141_48_151 and k141_74_92) or (k141_26_47 and k141_52_159 and k141_74_92) | -
Thiosulfate transport via ABC system (periplasm) | ATP [cytosol] + H2O [cytosol] + Thiosulfate [periplasm] => ADP [cytosol] + H+ [cytosol] + Phosphate [cytosol] + Thiosulfate [cytosol] | several | 3.6.3.25 | k141_38_67 or k141_48_108 or (k141_38_204 and k141_74_92) or (k141_38_260 and k141_74_92) or (k141_48_151 and k141_74_92) or (k141_26_47 and k141_52_159 and k141_74_92) | -
Cadmium (Cd+2) ABC transporter (periplasm) | ATP [cytosol] + Cadmium [cytosol] + H2O [cytosol] => ADP [cytosol] + Cadmium [periplasm] + H+ [cytosol] + Phosphate [cytosol] | several | 3.6.3.3, 3.6.3.46 | k141_17_12 or k141_74_63 | -
Cadmium (+2) transport in via permease (no H+) | Cadmium [periplasm] => Cadmium [cytosol] | several | - | - | -
Cadmium (Cd+2) transport out via proton antiport (periplasm) | Cadmium [cytosol] + H+ [periplasm] => Cadmium [periplasm] + H+ [cytosol] | several | - | k141_52_152 | -
Chloride transport out via proton antiport (2:1) (periplasm) | 2 Chloride [cytosol] + H+ [periplasm] => 2 Chloride [periplasm] + H+ [cytosol] | several | - | k141_66_27 or k141_74_74 | -
Chloride ion transport in via diffusion (periplasm) | Chloride [periplasm] => Chloride [cytosol] | several | - | k141_74_74 | -
Cobalt (Co+2) ABC transporter (periplasm) | ATP [cytosol] + Co2+ [cytosol] + H2O [cytosol] => ADP [cytosol] + Co2+ [periplasm] + H+ [cytosol] + Phosphate [cytosol] | several | - | k141_17_12 or k141_74_63 or (k141_29_4 and k141_70_23) | -
Cobalt II transport via ABC system periplasm I | ATP [cytosol] + Co2+ [periplasm] + H2O [cytosol] => ADP [cytosol] + Co2+ [cytosol] + H+ [cytosol] + Phosphate [cytosol] | several | - | k141_38_70 or (k141_29_4 and k141_70_23) | -
Cobalt (Co+2) transport out via proton antiport (periplasm) | Co2+ [cytosol] + H+ [periplasm] => Co2+ [periplasm] + H+ [cytosol] | several | - | k141_52_152 | -
Potassium transport in via proton symport (periplasm) | H+ [periplasm] + Potassium [periplasm] => H+ [cytosol] + Potassium [cytosol] | several | - | k141_26_6 or k141_29_9 | -
Potassium transport out via proton antiport (periplasm) | H+ [periplasm] + Potassium [cytosol] => H+ [cytosol] + Potassium [periplasm] | several | - | k141_74_130 | -
Manganese (Mn+2) transport out via proton antiport (periplasm) | H+ [periplasm] + Manganese [cytosol] => H+ [cytosol] + Manganese [periplasm] | several | - | k141_52_152 | -
Manganese Mn2 transport via ABC system periplasm | ATP [cytosol] + H2O [cytosol] + Manganese [periplasm] => ADP [cytosol] + H+ [cytosol] + Manganese [cytosol] + Phosphate [cytosol] | several | 3.6.3.35 | k141_48_151 or k141_70_23 or (k141_48_151 and k141_48_152) | -
Nickle (Ni+2) ABC transporter (periplasm) | ATP [cytosol] + H2O [cytosol] + Nickel [cytosol] => ADP [cytosol] + H+ [cytosol] + Nickel [periplasm] + Phosphate [cytosol] | several | 3.6.3.24 | k141_17_12 or k141_38_185 or k141_74_63 | -
Nickel transport via ABC system (uptake, periplasm) | ATP [cytosol] + H2O [cytosol] + Nickel [periplasm] => ADP [cytosol] + H+ [cytosol] + Nickel [cytosol] + Phosphate [cytosol] | several | 3.6.3.24 | k141_38_188 or k141_38_70 or k141_52_89 or k141_52_98 or (k141_29_4 and k141_70_23) or (k141_52_130 and k141_52_96) or (k141_38_188 and k141_48_125 and k141_52_96) or (k141_48_125 and k141_52_130 and k141_52_96) or (k141_48_125 and k141_52_96 and k141_52_97) or (k141_38_185 and k141_38_188 and k141_38_189 and k141_52_96) | -
Nickle (Ni+2) transport out via proton antiport (periplasm) | H+ [periplasm] + Nickel [cytosol] => H+ [cytosol] + Nickel [periplasm] | several | - | k141_52_152 | -
Zinc (Zn+2) ABC transporter, efflux (periplasm) | ATP [cytosol] + H2O [cytosol] + Zinc [cytosol] => ADP [cytosol] + H+ [cytosol] + Phosphate [cytosol] + Zinc [periplasm] | several | 3.6.3.5 | k141_17_12 or k141_74_63 | -
Zinc (Zn+2) transport via ABC system (periplasm) | ATP [cytosol] + H2O [cytosol] + Zinc [periplasm] => ADP [cytosol] + H+ [cytosol] + Phosphate [cytosol] + Zinc [cytosol] | several | 3.6.3.5 | k141_48_151 or k141_48_65 | -
Zinc (Zn+2) transport out via proton antiport (periplasm) | H+ [periplasm] + Zinc [cytosol] => H+ [cytosol] + Zinc [periplasm] | several | - | k141_52_152 | -

Subsystem: Inorganic Ion Transport and Metabolism